Cardiolipin Biosynthesis CL(a-13:0/i-22:0/i-14:0/a-25:0) (SMP0048626, PW049533)

Organism: Homo sapiens
Category: Disease

Summary:
Cardiolipin (CL) is an important component of the inner mitochondrial membrane where it constitutes about 20% of the total lipid composition. It is essential for the optimal function of numerous enzymes that are involved in mitochondrial energy metabolism. (Wikipedia) Cardiolipin biosynthesis occurs mainly in the mitochondria, but there also exists an alternative synthesis route for CDP-diacylglycerol that takes place in the endoplasmic reticulum. This second route may supplement this pathway. All membrane-localized enzymes are coloured dark green in the image. First, dihydroxyacetone phosphate (or glycerone phosphate) from glycolysis is used by the cytosolic enzyme glycerol-3-phosphate dehydrogenase [NAD(+)] to synthesize sn-glycerol 3-phosphate. Second, the mitochondrial outer membrane enzyme glycerol-3-phosphate acyltransferase esterifies an acyl-group to the sn-1 position of sn-glycerol 3-phosphate to form 1-acyl-sn-glycerol 3-phosphate (lysophosphatidic acid or LPA). Third, the enzyme 1-acyl-sn-glycerol-3-phosphate acyltransferase converts LPA into phosphatidic acid (PA or 1,2-diacyl-sn-glycerol 3-phosphate) by esterifying an acyl-group to the sn-2 position of the glycerol backbone. PA is then transferred to the inner mitochondrial membrane to continue cardiolipin synthesis. Fourth, magnesium-dependent phosphatidate cytidylyltransferase catalyzes the conversion of PA into CDP-diacylglycerol. Fifth, CDP-diacylglycerol--glycerol-3-phosphate 3-phosphatidyltransferase synthesizes phosphatidylglycerophosphate (PGP). Sixth, phosphatidylglycerophosphatase and protein-tyrosine phosphatase dephosphorylates PGP to form phosphatidylglycerol (PG). Last, cardiolipin synthase catalyzes the synthesis of cardiolipin by transferring a phosphatidyl group from a second CDP-diacylglycerol to PG. It requires a divalent metal cation cofactor. Newly synthesized cardiolipins undergo remodeling, a process carried out by the enzyme tafazzin. A mutated tafazzin gene disrupts this post-synthetic remodeling and causes Barth syndrome (BTHS), an X-linked human disease (PMID: 16973164). BTHS patients seem to lack acyl specificity and consequently, many potential cardiolipin species can exist (PMID: 16226238).

Reactions:
1. NADH + Dihydroxyacetone phosphate + Hydrogen Ion => NAD + Glycerol 3-phosphate; catalyst: Glycerol-3-phosphate dehydrogenase [NAD(+)], cytoplasmic (GPD1)
2. Anteisotridecanoyl-CoA + Glycerol 3-phosphate => Coenzyme A + LPA(a-13:0/0:0); catalyst: Glycerol-3-phosphate acyltransferase 1, mitochondrial (GPAM)
3. LPA(a-13:0/0:0) + Isodocosanoyl-CoA => Coenzyme A + PA(a-13:0/i-22:0); catalyst: 1-acyl-sn-glycerol-3-phosphate acyltransferase epsilon (AGPAT5)
4. Cytidine triphosphate + PA(a-13:0/i-22:0) => CDP-DG(a-13:0/i-22:0) + Pyrophosphate; catalyst: Phosphatidate cytidylyltransferase 2 (CDS2); EC 2.7.7.41
5. CDP-DG(a-13:0/i-22:0) + Glycerol 3-phosphate => PGP(a-13:0/i-22:0) + Cytidine monophosphate; catalyst: CDP-diacylglycerol--glycerol-3-phosphate 3-phosphatidyltransferase, mitochondrial (PGS1); EC 2.7.8.5
6. PGP(a-13:0/i-22:0) + Water => PG(a-13:0/i-22:0) + Phosphate; catalyst: Phosphatidylglycerophosphatase and protein-tyrosine phosphatase 1 (PTPMT1)
7. PG(a-13:0/i-22:0) + CDP-DG(i-14:0/a-25:0) => Cytidine monophosphate + CL(a-13:0/i-22:0/i-14:0/a-25:0); catalyst: Cardiolipin synthase (CRLS1)

Linked pathways:
Glycolysis via Dihydroxyacetone phosphate

Proteins:
Phosphatidate cytidylyltransferase 2 (CDS2, O95674); Cardiolipin synthase (CRLS1, Q9UJA2); CDP-diacylglycerol--glycerol-3-phosphate 3-phosphatidyltransferase, mitochondrial (PGS1, Q32NB8); Glycerol-3-phosphate acyltransferase 1, mitochondrial (GPAM, Q9HCL2); Glycerol-3-phosphate dehydrogenase [NAD(+)], cytoplasmic (GPD1, P21695); Phosphatidylglycerophosphatase and protein-tyrosine phosphatase 1 (PTPMT1, Q8WUK0); 1-acyl-sn-glycerol-3-phosphate acyltransferase epsilon (AGPAT5, Q9NUQ2)

Metabolites:
Anteisotridecanoyl-CoA; CDP-DG(a-13:0/i-22:0); CDP-DG(i-14:0/a-25:0); CL(a-13:0/i-22:0/i-14:0/a-25:0); Coenzyme A; Cytidine monophosphate; Cytidine triphosphate; Dihydroxyacetone phosphate; Glycerol 3-phosphate; Hydrogen Ion; Isodocosanoyl-CoA; LPA(a-13:0/0:0); NAD; NADH; PA(a-13:0/i-22:0); PG(a-13:0/i-22:0); PGP(a-13:0/i-22:0); Phosphate; Pyrophosphate; Water

References:
PMID 16678169, PMID 21173190, PMID 22409430, PMID 18238778, PMID 16460752, PMID 24549054, PMID 7772607, PMID 14702039, PMID 17974005